Purine metabolism in Lactiplantibacillus plantarum ZJ316
Subsystem of 1284663.3 (emmamglass/PATHGENN), a genome-scale metabolic model of Lactiplantibacillus plantarum ZJ316. It holds 76 reactions and 98 genes.
The model file names no subsystems; reactions are grouped by the subsystem or pathway that their identifiers have in BiGG, VMH, KEGG or MetaCyc, so a group may be only a fragment of its pathway.
The model names genes by KEGG entries, such as lpl:lp_2086. These are probably homologs, not this organism's own genes.

reaction | equation | compartment | EC | gene rule | PMID
rxn03039_c: 1-(5'-Phosphoribosyl)-5-Amino-4-Imidazolecarboxamide:Pyrophosphate Phosphoribosyltransferase | 5-Amino-4-imidazolecarboxyamide + PRPP -> AICAR + PPi + H+ | cytosol | 2.4.2.7 | lpl:lp_2086 or syf:Synpcc7942_2454 or lpl:lp_1289 | -
rxn35698_c: 6-N-(1,2-Dicarboxyethyl)Amp Amp-Lyase | SAICAR <-> Fumarate + AICAR | cytosol | 4.3.2.2 | lpt:zj316_3097 | -
rxn27708_c: 6-N-(1,2-dicarboxyethyl)AMP AMP-lyase | Adenylosuccinate <-> AMP + Fumarate | cytosol | 4.3.2.2 | lpt:zj316_3097 | -
rxn27692_c: 10-Formyltetrahydrofolate:5'-phosphoribosyl-5-amino-4- | 10-Formyltetrahydrofolate + AICAR <-> FAICAR + Tetrahydrofolate | cytosol | 2.1.2.3 | lpl:lp_2720 | -
rxn32750_c: Phosphoribosylglycinamide Formyltransferase | 10-Formyltetrahydrofolate + GAR <-> H+ + Tetrahydrofolate + N-Formyl-GAR | cytosol | 2.1.2.2 | lpj:JDM1_2180 | -
rxn32174_c: Phosphoribosylformylglycinamidine Synthase | N-Formyl-GAR + H2O + ATP + L-Glutamine -> 5'-Phosphoribosylformylglycinamidine + ADP + Phosphate + L-Glutamate + H+ | cytosol | 6.3.5.3 | tnr:Thena_1233 or taci:TDSAC_1210 | -
rxn32851_c: Phosphoribosylformylglycinamidine Cyclo-Ligase | ATP + 5'-Phosphoribosylformylglycinamidine <-> ADP + Phosphate + H+ + AIR | cytosol | 6.3.3.1 | clt:CM240_2724 or lpj:JDM1_2181 or bpro:PMF13cell1_05378 or ruk:A4V00_16220 | -
rxn05114_c: 5-Amino-1-(5-Phospho-D-Ribosyl)Imidazole:Carbon-Dioxide Ligase (Adp-Forming) | AIR + ATP + H2CO3 -> 5-phosphoribosyl-5-carboxyaminoimidazole + ADP + Phosphate + 2 H+ | cytosol | 6.3.4.18 | lpl:lp_1141 or lpj:JDM1_2187 | -
rxn30710_c: IMP 1,2-hydrolase (decyclizing) | FAICAR -> H2O + IMP | cytosol | 2.1.2.3, 3.5.4.10 | lpl:lp_2720 | -
rxn27686_c: ADENYLOSUCCINATE-SYNTHASE-RXN | L-Aspartate + GTP + IMP -> Phosphate + GDP + 2 H+ + Adenylosuccinate | cytosol | 6.3.4.4 | lpt:zj316_3098 | -
rxn27944_c: IMP dehydrogenase | H2O + NAD + IMP <-> NADH + H+ + XMP | cytosol | 1.1.1.205 | lpl:lp_3194 or halb:EKH57_06605 | -
rxn33762_c: Xanthosine 5'-Phosphate Phosphohydrolase | H2O + XMP -> Phosphate + Xanthosine | cytosol | 3.1.3.5 | tco:Theco_1499 or jeo:JMA_26230 or bih:BIP78_1623 or wei:EQG49_06470 | -
rxn32246_c: RXN0-363 | Xanthosine + H2O <-> D-Ribose + XAN | cytosol | 3.2.2.1, 3.2.2.8 | lpt:zj316_2508 or lpt:zj316_2700 or ppe:PEPE_0161 | -
rxn33365_c: Xmp:Pyrophosphate Phosphoribosyltransferase | PRPP + XAN -> PPi + H+ + XMP | cytosol | 2.4.2.22, 2.4.2.8 | lpt:zj316_1169 or lpl:lp_0546 or lpse:FGL85_02140 | -
rxn27919_c: Gmp Synthetase | ATP + NH3 + XMP -> PPi + AMP + 3 H+ + GMP | cytosol | 6.3.4.1, 6.3.5.2 | lpt:zj316_0951 or palc:A0T30_14135 | -
rxn32176_c: Guanylate Kinase | ATP + H+ + GMP <-> ADP + GDP | cytosol | 2.7.4.8 | lpl:lp_1612 or lpt:zj316_0913 | -
rxn30908_c: 5'-AMP nucleotidase | H2O + GMP <-> Phosphate + Guanosine | cytosol | 3.1.3.5 | tco:Theco_1499 or jeo:JMA_26230 or bih:BIP78_1623 or wei:EQG49_06470 | -
rxn15229_c: Guanosine ribohydrolase | Guanosine + H2O <-> Guanine + beta-D-Ribofuranose | cytosol | 3.2.2.1 | lpt:zj316_2508 or lpt:zj316_2700 or ppe:PEPE_0161 | -
rxn32386_c: Diphosphate 5-Phospho-Alpha-D-Ribosyltransferase | Guanine + PRPP -> GMP + PPi + H+ | cytosol | 2.4.2.22, 2.4.2.7, 2.4.2.8 | lpl:lp_2086 or lpt:zj316_1169 or lpl:lp_0546 or lpse:FGL85_02140 or syf:Synpcc7942_2454 or lpl:lp_1289 | -
rxn35440_c: Guanosine 3',5'-Cyclic Phosphate 5'-Nucleotidohydrolase, Nucleus | H2O + cGMP <-> H+ + GMP | cytosol | 3.1.4.17, 3.1.4.35 | lpl:lp_3251 | -
rxn00837_c: Inosine-5'-Phosphate:Nadp+ Oxidoreductase (Aminating) | NADPH + 2 H+ + GMP -> NADP + NH3 + IMP | cytosol | 1.6.6.8, 1.7.1.7 | lpt:zj316_3099 | -
rxn30907_c: 5'-AMP nucleotidase | H2O + IMP <-> Phosphate + Inosine | cytosol | 3.1.3.5, 3.1.3.99 | tco:Theco_1499 or jeo:JMA_26230 or bih:BIP78_1623 or wei:EQG49_06470 | -
rxn37600_c: Inosinase | Inosine + H2O <-> HYXN + beta-D-Ribofuranose | cytosol | 3.2.2.1, 3.2.2.2 | lpt:zj316_2508 or lpt:zj316_2700 or ppe:PEPE_0161 | -
rxn00926_c: Adenine aminohydrolase | H2O + H+ + Adenine <-> NH3 + HYXN | cytosol | 3.5.4.2 | lpt:zj316_3159 | -
rxn32969_c: Hypoxanthine Phosphoribosyltransferase | PRPP + HYXN -> PPi + H+ + IMP | cytosol | 2.4.2.8 | lpl:lp_0546 | -
rxn37586_c: N-Ribosyladenine Ribohydrolase | Adenosine + H2O <-> Adenine + beta-D-Ribofuranose | cytosol | 3.2.2.1, 3.2.2.7 | lpt:zj316_2508 or lpt:zj316_2700 or ppe:PEPE_0161 | -
rxn38024_c: ADENPRIBOSYLTRAN-RXN | PRPP + Adenine -> AMP + PPi + H+ | cytosol | 2.4.2.7, 2.4.2.8 | lpl:lp_2086 or lpl:lp_0546 or syf:Synpcc7942_2454 or lpl:lp_1289 | -
rxn38134_c: GMP synthase | H2O + ATP + L-Glutamine + XMP -> PPi + AMP + L-Glutamate + 3 H+ + GMP | cytosol | 6.3.5.2 | lpt:zj316_0951 or palc:A0T30_14135 | -
rxn30429_c: 2'-Deoxyguanosine 5'-diphosphate:oxidized-thioredoxin | GDP + trdrd <-> dGDP + H2O + trdox | cytosol | 1.17.4.1 | lpl:lp_0693 or jpo:G7058_09485 or lpl:lp_0692 | -
rxn32939_c: Dgmp Phosphotransferase | ATP + H+ + dGMP <-> ADP + dGDP | cytosol | 2.7.4.12, 2.7.4.8 | lpl:lp_1612 or lpt:zj316_0913 | -
rxn33383_c: Dgdp Phosphotransferase | ATP + dGDP <-> ADP + dGTP | cytosol | 2.7.4.6 | lpl:lp_0242 | -
rxn32974_c: 2'-Deoxyguanosine 5'-triphosphate diphosphohydrolase | dGTP + H2O -> dGMP + PPi + 2 H+ | cytosol | 3.6.1.-, 3.6.1.19 | lpl:lp_2267 or lpt:zj316_3131 or ntr:B0W44_04475 | -
rxn32378_c: 2'-Deoxyguanosine 5'-monophosphate phosphohydrolase | H2O + dGMP -> Deoxyguanosine + Phosphate | cytosol | 3.1.3.5 | tco:Theco_1499 or jeo:JMA_26230 or bih:BIP78_1623 or vdn:NCTC11831_00268 or wei:EQG49_06470 | -
rxn35430_c: dATP:pyruvate O2-phosphotransferase | Phosphoenolpyruvate + H+ + dGDP <-> Pyruvate + dGTP | cytosol | 2.7.1.40 | lpl:lp_1897 | -
rxn35442_c: GTP:pyruvate 2-O-phosphotransferase | GDP + Phosphoenolpyruvate + H+ <-> Pyruvate + GTP | cytosol | 2.7.1.40 | lpl:lp_1897 | -
rxn35439_c: dATP:pyruvate 2-O-phosphotransferase | Phosphoenolpyruvate + H+ + dADP <-> Pyruvate + dATP | cytosol | 2.7.1.40 | lpl:lp_1897 | -
rxn31847_c: Dadp Phosphotransferase | ATP + dADP <-> ADP + dATP | cytosol | 2.7.4.6 | lpl:lp_0242 | -
rxn30428_c: 2'-Deoxyadenosine 5'-diphosphate:oxidized-thioredoxin | ADP + trdrd <-> dADP + H2O + trdox | cytosol | 1.17.4.1 | lpl:lp_0693 or jpo:G7058_09485 or lpl:lp_0692 | -
rxn32473_c: Atp:Damp Phosphotransferase | ATP + H+ + dAMP <-> ADP + dADP | cytosol | 2.7.4.11, 2.7.4.3 | lpt:zj316_1095 | -
rxn38233_c: 3.6.4.9-RXN | H2O + ATP -> ADP + Phosphate + H+ | cytosol | 3.6.1.15, 3.6.1.3, 3.6.1.5 | gps:C427_1952 or rain:Rai3103_08125 or sli:Slin_6642 or cmq:B840_02390 or lpt:zj316_0024 or lpt:zj316_2914 or dpd:Deipe_3868 or salj:SMD11_1051 or pleo:OHA_1_01726 or pgv:SL003B_3795 or saf:SULAZ_1426 or hals:D7D81_07800 | -
rxn35431_c: APS:ATP adenylyltransferase | APS + ATP -> Sulfate + AppppA + H+ | cytosol | 2.7.7.53 | atm:ANT_07310 or mmal:CKJ54_13250 or ave:Arcve_1131 | -
rxn00133_c: P1,P4-Bis(5'-Adenosyl)-Tetraphosphate Adenylohydrolase | H2O + AppppA <-> ATP + AMP + H+ | cytosol | 3.6.1.17, 3.6.1.61 | lko:ABN16_09235 | -
rxn35428_c: ADP:ATP adenylyltransferase | ATP + ADP -> Phosphate + H+ + AppppA | cytosol | 2.7.7.53 | atm:ANT_07310 or mmal:CKJ54_13250 or ave:Arcve_1131 | -
rxn33490_c: Sulfate Adenylyltransferase | PPi + APS -> ATP + Sulfate | cytosol | 2.7.7.4 | bsym:CIT39_26695 or bvl:BF3285c1_0489 or cad:Curi_c25190 or gur:Gura_3828 or aoy:EOV40_005375 or man:A11S_1977 or aar:Acear_1950 or lpt:zj316_1429 or brk:CWS35_01960 | -
rxn27688_c: Adenylylsulfate Kinase | ATP + APS <-> 3-phosphoadenylylsulfate + ADP + H+ | cytosol | 2.7.1.25 | bsym:CIT39_26695 or bvl:BF3285c1_0489 or cad:Curi_c25190 or gur:Gura_3828 or aoy:EOV40_005375 or man:A11S_1977 or aar:Acear_1950 or lpt:zj316_1430 or brk:CWS35_01960 | -
rxn35429_c: Adenylate Cyclase, Nucleus | ATP -> cAMP + PPi + H+ | cytosol | 4.6.1.1 | aba:Acid345_2395 or lfs:HFV01_24045 or rhl:LPU83_pLPU83d0820 or rsi:Runsl_2787 or ter:Tery_3412 or arp:NIES39_E02730 | -
rxn35432_c: Adenosine 3',5'-Phosphate 5'-Nucleotidohydrolase, Nucleus | H2O + cAMP -> AMP + H+ | cytosol | 3.1.4.17, 3.1.4.53 | lpl:lp_3251 or fsy:FsymDg_3445 or ccoh:SAMEA4530647_0482 or pfx:A7318_14315 | -
rxn35443_c: Guanylate Cyclase, Nucleus | GTP -> cGMP + PPi + H+ | cytosol | 4.6.1.1, 4.6.1.2 | aba:Acid345_2395 or lfs:HFV01_24045 or rhl:LPU83_pLPU83d0820 or rsi:Runsl_2787 or ter:Tery_3412 or arp:NIES39_E02730 | -
rxn33568_c: GTP diphosphohydrolase (diphosphate-forming) | H2O + GTP -> PPi + 2 H+ + GMP | cytosol | 3.6.1.19, 3.6.1.8 | lpl:lp_2267 or lpt:zj316_3131 or ntr:B0W44_04475 | -
rxn28560_c: Adp-Ribose Pyrophosphatase | ADPribose + H2O -> AMP + 2 H+ + ribose-5-phosphate | cytosol | 3.6.1.-, 3.6.1.13, 3.6.1.21 | lpt:zj316_2648 or lpt:zj316_2175 | -
rxn16356_c: Urate,Nadh:Oxygen Oxidoreductase (5-Hydroxyisourate Forming) | Urate + NADH + O2 + H+ -> 5-Hydroxyisourate + H2O + NAD | cytosol | 1.14.13.113 | kgy:EHF36_08190 | -
rxn05115_c: 5-carboxyamino-1-(5-phospho-D-ribosyl)imidazole carboxymutase | 5'-Phosphoribosyl-4-carboxy-5-aminoimidazole -> 5-phosphoribosyl-5-carboxyaminoimidazole + H+ | cytosol | 5.4.99.18 | plan:A1s21148_05580 or lpl:lp_2729 | -
rxn35437_c: Bis(5'-Adenosyl)-Triphosphatase | ApppA + H2O -> ADP + AMP + H+ | cytosol | 3.6.1.29 | kdi:Krodi_0287 | -
rxn31973_c: 5'-Nucleotidase | H2O + AMP -> Phosphate + Adenosine | cytosol | 3.1.3.5 | tco:Theco_1499 or jeo:JMA_26230 or bih:BIP78_1623 or wei:EQG49_06470 | -
rxn33193_c: Gtp Diphosphokinase | ATP + GTP <-> AMP + 2 H+ + Guanosine 5'-triphosphate,3'-diphosphate | cytosol | 2.7.6.5 | lpl:lp_1987 or lpl:lp_2223 or lpj:JDM1_0259 | -
rxn33412_c: Guanosine-5'-Triphosphate,3'-Diphosphate Pyrophosphatase | Guanosine 5'-triphosphate,3'-diphosphate + H2O -> Phosphate + Guanosine 3',5'-bis(diphosphate) + H+ | cytosol | 3.6.1.11, 3.6.1.40 | lpl:lp_0843 or tav:G4V39_10830 or lpj:JDM1_0374 or lpl:lp_0841 | -
rxn33062_c: Guanosine-3',5'-bis(diphosphate) 3'-pyrophosphohydrolase | H2O + Guanosine 3',5'-bis(diphosphate) -> PPi + GDP | cytosol | 3.1.7.2 | lpl:lp_1987 | -
rxn19339_c: 2',3'-Cyclic GMP 3'-nucleotidohydrolase | 2',3'-Cyclic GMP + H2O <-> Gp + H+ | cytosol | 3.1.4.16 | lpt:zj316_0039 | -
rxn17765_c: 3'-nucleotidase (GMP) | H2O + Gp -> Phosphate + Guanosine | cytosol | 3.1.3.6 | lpt:zj316_0039 | -
rxn19338_c: 2',3'-Cyclic AMP 3'-nucleotidohydrolase | 2',3'-Cyclic AMP + H2O <-> 3'-AMP + H+ | cytosol | 3.1.4.16 | lpt:zj316_0039 | -
rxn17763_c: 3'-Adenosine monophosphate phosphohydrolase | H2O + 3'-AMP -> Phosphate + Adenosine | cytosol | 3.1.3.6 | lpt:zj316_0039 | -
rxn37546_c: Phosphoribosylaminoimidazole-Succinocarboxamide Synthetase | ATP + L-Aspartate + 5'-Phosphoribosyl-4-carboxy-5-aminoimidazole -> ADP + Phosphate + 2 H+ + SAICAR | cytosol | 6.3.2.6 | lpt:zj316_2618 | -
rxn28100_c: Glutamine Ribosylpyrophosphate 5-Phosphate Amidotransferase | H2O + L-Glutamine + PRPP -> 5-Phosphoribosylamine + PPi + L-Glutamate + H+ | cytosol | 2.4.2.14 | lpt:zj316_2614 | -
rxn27916_c: Phosphoribosylglycinamide Synthetase | ATP + Glycine + 5-Phosphoribosylamine -> GAR + ADP + Phosphate + H+ | cytosol | 6.3.4.13 | lpt:zj316_2610 | -
rxn33573_c: ATP:IDP phosphotransferase | ATP + IDP <-> ADP + ITP | cytosol | 2.7.4.6 | lpl:lp_0242 | -
rxn32148_c: Inosine 5'-triphosphate pyrophosphohydrolase | ITP + H2O -> IMP + PPi + 2 H+ | cytosol | 3.6.1.-, 3.6.1.19, 3.6.1.8 | lpl:lp_2267 or lpt:zj316_3131 or ntr:B0W44_04475 | -
rxn14393_c: ATP:ADP phosphatransferase | -> | several | - | lpl:lp_0242 | - Closed in the default model.
rxn33024_c: Gdp Phosphotransferase | ATP + GDP <-> ADP + GTP | cytosol | 2.7.4.6 | lpl:lp_0242 | -
rxn02517_c: Atp:Didp Phosphotransferase | dIDP + ATP <-> dITP + ADP | cytosol | 2.7.4.6 | lpl:lp_0242 | -
rxn02518_c: 2'-Deoxyinosine-5'-triphosphate pyrophosphohydrolase | dITP + H2O -> dIMP + PPi + 2 H+ | cytosol | 3.6.1.-, 3.6.1.19 | lpl:lp_2267 or lpt:zj316_3131 or ntr:B0W44_04475 | -
rxn27685_c: Adenylokinase | ATP + AMP + H+ <-> 2 ADP | cytosol | 2.7.4.3 | lpt:zj316_1095 | -
rxn02020_c: P1,P4-Bis(5'-nucleosyl)-tetraphosphate nucleotidohydrolase | XppppX + H2O -> H+ + XMP + XTP | cytosol | 3.6.1.17 | lko:ABN16_09235 | -
rxn01962_c: XTP pyrophosphohydrolase | XTP + H2O -> XMP + PPi + 2 H+ | cytosol | 3.6.1.-, 3.6.1.19, 3.6.1.66 | lpl:lp_2267 or lpt:zj316_3131 or ntr:B0W44_04475 | -
rxn32324_c: Bis(5'-Nucleosyl)-Tetraphosphatase (Asymmetrical) | GppppG + H2O -> GTP + H+ + GMP | cytosol | 3.6.1.17 | lko:ABN16_09235 | -
rxn33474_c: 2'-Deoxyadenosine 5'-monophosphate phosphohydrolase | dAMP + H2O -> Deoxyadenosine + Phosphate | cytosol | 3.1.3.5 | tco:Theco_1499 or jeo:JMA_26230 or bih:BIP78_1623 or vdn:NCTC11831_00268 or wei:EQG49_06470 | -
rxn01508_c: ATP:deoxyadenosine 5'-phosphotransferase | ATP + Deoxyadenosine <-> ADP + H+ + dAMP | cytosol | 2.7.1.76 | law:LACWKB8_1816 or lkl:DKL58_09350 | -

Genes: lpl:lp_2086, lpl:lp_0546, syf:Synpcc7942_2454, lpl:lp_1289, lpt:zj316_1169, lpse:FGL85_02140, lpl:lp_0693, jpo:G7058_09485, lpl:lp_0692, lpl:lp_0843, tav:G4V39_10830, lpj:JDM1_0374, lpl:lp_0841, gps:C427_1952, rain:Rai3103_08125, sli:Slin_6642, cmq:B840_02390, lpt:zj316_0024, lpt:zj316_2914, dpd:Deipe_3868, salj:SMD11_1051, pleo:OHA_1_01726, pgv:SL003B_3795, saf:SULAZ_1426, hals:D7D81_07800, atm:ANT_07310, mmal:CKJ54_13250, ave:Arcve_1131, bsym:CIT39_26695, bvl:BF3285c1_0489, cad:Curi_c25190, gur:Gura_3828, aoy:EOV40_005375, man:A11S_1977, aar:Acear_1950, lpt:zj316_1429, brk:CWS35_01960, lpt:zj316_1430, aba:Acid345_2395, lfs:HFV01_24045, rhl:LPU83_pLPU83d0820, rsi:Runsl_2787, ter:Tery_3412, arp:NIES39_E02730, lpt:zj316_3097, lpl:lp_2267, lpt:zj316_3131, ntr:B0W44_04475, lpt:zj316_3098, lpt:zj316_2508, lpt:zj316_2700, ppe:PEPE_0161, lpt:zj316_2648, lpt:zj316_2175, kgy:EHF36_08190, tnr:Thena_1233, taci:TDSAC_1210, plan:A1s21148_05580, lpl:lp_2729, lpl:lp_1141, lpj:JDM1_2187, kdi:Krodi_0287, lpl:lp_1612, lpt:zj316_0913, lpl:lp_3194, halb:EKH57_06605, tco:Theco_1499, jeo:JMA_26230, bih:BIP78_1623, wei:EQG49_06470, vdn:NCTC11831_00268, lpl:lp_2720, lpl:lp_1987, lpl:lp_2223, lpj:JDM1_0259, lpt:zj316_0039, lpt:zj316_2618, lpt:zj316_3159, lpt:zj316_2614, lpl:lp_0242, lpl:lp_3251, fsy:FsymDg_3445, ccoh:SAMEA4530647_0482, pfx:A7318_14315, lpt:zj316_3099, lpl:lp_1897, clt:CM240_2724, lpj:JDM1_2181, bpro:PMF13cell1_05378, ruk:A4V00_16220, lpt:zj316_0951, palc:A0T30_14135, lpt:zj316_1095, lko:ABN16_09235, lpt:zj316_2610, law:LACWKB8_1816, lkl:DKL58_09350, lpj:JDM1_2180